AGORA2 Lactobacillus reuteri MM4 1A: Exchange/demand reaction
Organism: Lactobacillus reuteri MM4 1A
146 reactions and 113 genes.
Reactions are grouped by the subsystem they have in other AGORA2 strains.

- ATP + H2O -> ADP + H+ + phosphate in the cytoplasm. Demand for ATP, Cytosolic, no gene assigned.
- -> DNA replication in the cytoplasm. DNA replication, encoded by 548485.3.peg.1040 and 548485.3.peg.1132 and 548485.3.peg.1139 and 548485.3.peg.1144 and 548485.3.peg.1145 and 548485.3.peg.1154 and 548485.3.peg.1168 and 548485.3.peg.1171 and 548485.3.peg.1172 and 548485.3.peg.1443 and 548485.3.peg.1515 and 548485.3.peg.1530 and 548485.3.peg.1683 and 548485.3.peg.1689 and 548485.3.peg.335 and 548485.3.peg.337 and 548485.3.peg.338 and 548485.3.peg.341 and 548485.3.peg.342 and 548485.3.peg.820 and 548485.3.peg.821.
- -> Protein biosynthesis in the cytoplasm. Protein biosynthesis, encoded by 548485.3.peg.1 and 548485.3.peg.1041 and 548485.3.peg.1042 and 548485.3.peg.1074 and 548485.3.peg.1081 and 548485.3.peg.1115 and 548485.3.peg.1118 and 548485.3.peg.1130 and 548485.3.peg.1131 and 548485.3.peg.1390 and 548485.3.peg.1397 and 548485.3.peg.1417 and 548485.3.peg.1445 and 548485.3.peg.1446 and 548485.3.peg.1457 and 548485.3.peg.1468 and 548485.3.peg.1469 and 548485.3.peg.1476 and 548485.3.peg.1485 and 548485.3.peg.1496 and 548485.3.peg.1498 and 548485.3.peg.1516 and 548485.3.peg.1523 and 548485.3.peg.1534 and 548485.3.peg.1539 and 548485.3.peg.1572 and 548485.3.peg.1597 and 548485.3.peg.1701 and 548485.3.peg.1702 and 548485.3.peg.1706 and 548485.3.peg.1710 and 548485.3.peg.1713 and 548485.3.peg.1839 and 548485.3.peg.1844 and 548485.3.peg.247 and 548485.3.peg.332 and 548485.3.peg.334 and 548485.3.peg.336 and 548485.3.peg.343 and 548485.3.peg.399 and 548485.3.peg.425 and 548485.3.peg.442 and 548485.3.peg.459 and 548485.3.peg.498 and 548485.3.peg.502 and 548485.3.peg.531 and 548485.3.peg.777 and 548485.3.peg.778 and 548485.3.peg.781 and 548485.3.peg.782 and 548485.3.peg.783 and 548485.3.peg.784 and 548485.3.peg.785 and 548485.3.peg.786 and 548485.3.peg.787 and 548485.3.peg.788 and 548485.3.peg.789 and 548485.3.peg.790 and 548485.3.peg.791 and 548485.3.peg.792 and 548485.3.peg.793 and 548485.3.peg.794 and 548485.3.peg.795 and 548485.3.peg.796 and 548485.3.peg.797 and 548485.3.peg.798 and 548485.3.peg.799 and 548485.3.peg.800 and 548485.3.peg.801 and 548485.3.peg.805 and 548485.3.peg.806 and 548485.3.peg.807 and 548485.3.peg.809 and 548485.3.peg.814 and 548485.3.peg.815 and 548485.3.peg.823 and 548485.3.peg.824 and 548485.3.peg.825 and 548485.3.peg.922 and 548485.3.peg.992.
- -> RNA transcription in the cytoplasm. RNA transcription, encoded by 548485.3.peg.1084 and 548485.3.peg.1133 and 548485.3.peg.1156 and 548485.3.peg.1529 and 548485.3.peg.1537 and 548485.3.peg.322 and 548485.3.peg.323 and 548485.3.peg.344 and 548485.3.peg.773 and 548485.3.peg.774 and 548485.3.peg.808 and 548485.3.peg.974.
Boundary reactions, cytoplasm, leaves the system: glycolaldehyde; Sodium; cardiolipin (tetratetradecanoyl, n-C14:0); cardiolipin (tetrahexadecanoyl, n-C16:0); cardiolipin (tetraoctadecanoyl, n-C18:0); cardiolipin (14-methyl-pentadecanoyl, iso-C16); teichuronic acid (GlcA + GalNac, 45 repeating unit).
Boundary reactions, cytoplasm, both ways: 4,5-dihydroxy-2,3-pentanedione; Produced biomass; Peptidoglycan polymer (n-1 subunits); 5,6-Dimethylbenzimidazole.
Boundary reactions, extracellular, both ways: (S)-propane-1,2-diol; Propane-1,3-diol; meso-2,6-Diaminoheptanedioate; 4-Aminobenzoate; 4-Amino-5-hydroxymethyl-2-methylpyrimidine; 5-Fluorouracil; 5-Methyltetrahydrofolate; 7-Aminoclonazepam; chenodeoxycholate; Acetate; Acetaldehyde; Adenine; Adenosylcobalamin; D-alanine; L-alanine; Allantoin; 7-Amino Nitrozepam; L-arabinose; L-arginine; Arsenobetaine; L-asparagine; L-aspartate; Biotin; benzoate; Benzamide; calcium(2+); Cob(I)alamin; Cadmium; Chloramphenicol; Cholate; Chloride; Carbon dioxide; Co2+; cytosine; crotonobetaine; Cu2+; L-cysteine; Clonazepam; Dextrin; glycochenodeoxycholate; 5,6-Dihydro-5-fluorouracil; Diacetyl; 2-deoxy-D-ribose; Ethanol; 5-Fluorocytosine; Fe2+; Fe3+; Folate; Formate; D-Fructose; Fumarate; D-Galactose; galactitol; gamma-butyrobetaine; glycocholate; D-glucose; D-gluconate; L-glutamine; L-glutamate; Glycine; glycine betaine; Glycerol; Guanine; proton; Water; Hydrogen sulfide; Hg2+; L-histidine; Hypoxanthine; L-isoleucine; potassium; D-lactate; L-lactate; Lactulose; L-leucine; L-lysine; Maltose; mannotriose (beta-1,4); Melibiose; D-Methionine; L-methionine; L-Methionine Sulfoxide; magnesium; Mn2+; Menaquinone 8; Sodium; Nicotinate; Nicotinamide; Nitrosochloramphenicol; Ammonium; NMN; Nitrite; Nitrate; Nitrazepam, Benzalin, Neozepam; O2; Ornithine; Lead; L-phenylalanine; hydrogenphosphate; (R)-Pantothenate; Propanal; 1-Propanol; L-proline; Putrescine; Pyridoxine; Raffinose; D-ribose; Riboflavin; D-serine; L-serine; Siroheme; sulfate; Spermidine; Stachyose; o-Succinylbenzoate; Succinate; Sucrose; Taurine; taurocholate; taurochenodeoxycholate; 5,6,7,8-Tetrahydrofolate; Thiamin; L-threonine; Thymidine; L-tryptophan; L-tyrosine; uracil; L-valine; Xanthine; aldehydo-D-xylose; Zinc.

Genes: 548485.3.peg.1040, 548485.3.peg.1132, 548485.3.peg.1139, 548485.3.peg.1144, 548485.3.peg.1145, 548485.3.peg.1154, 548485.3.peg.1168, 548485.3.peg.1171, 548485.3.peg.1172, 548485.3.peg.1443, 548485.3.peg.1515, 548485.3.peg.1530, 548485.3.peg.1683, 548485.3.peg.1689, 548485.3.peg.335, 548485.3.peg.337, 548485.3.peg.338, 548485.3.peg.341, 548485.3.peg.342, 548485.3.peg.820, 548485.3.peg.821, 548485.3.peg.1, 548485.3.peg.1041, 548485.3.peg.1042, 548485.3.peg.1074, 548485.3.peg.1081, 548485.3.peg.1115, 548485.3.peg.1118, 548485.3.peg.1130, 548485.3.peg.1131, 548485.3.peg.1390, 548485.3.peg.1397, 548485.3.peg.1417, 548485.3.peg.1445, 548485.3.peg.1446, 548485.3.peg.1457, 548485.3.peg.1468, 548485.3.peg.1469, 548485.3.peg.1476, 548485.3.peg.1485, 548485.3.peg.1496, 548485.3.peg.1498, 548485.3.peg.1516, 548485.3.peg.1523, 548485.3.peg.1534, 548485.3.peg.1539, 548485.3.peg.1572, 548485.3.peg.1597, 548485.3.peg.1701, 548485.3.peg.1702, 548485.3.peg.1706, 548485.3.peg.1710, 548485.3.peg.1713, 548485.3.peg.1839, 548485.3.peg.1844, 548485.3.peg.247, 548485.3.peg.332, 548485.3.peg.334, 548485.3.peg.336, 548485.3.peg.343, 548485.3.peg.399, 548485.3.peg.425, 548485.3.peg.442, 548485.3.peg.459, 548485.3.peg.498, 548485.3.peg.502, 548485.3.peg.531, 548485.3.peg.777, 548485.3.peg.778, 548485.3.peg.781, 548485.3.peg.782, 548485.3.peg.783, 548485.3.peg.784, 548485.3.peg.785, 548485.3.peg.786, 548485.3.peg.787, 548485.3.peg.788, 548485.3.peg.789, 548485.3.peg.790, 548485.3.peg.791, 548485.3.peg.792, 548485.3.peg.793, 548485.3.peg.794, 548485.3.peg.795, 548485.3.peg.796, 548485.3.peg.797, 548485.3.peg.798, 548485.3.peg.799, 548485.3.peg.800, 548485.3.peg.801, 548485.3.peg.805, 548485.3.peg.806, 548485.3.peg.807, 548485.3.peg.809, 548485.3.peg.814, 548485.3.peg.815, 548485.3.peg.823, 548485.3.peg.824, 548485.3.peg.825, 548485.3.peg.922, 548485.3.peg.992, 548485.3.peg.1084, 548485.3.peg.1133, 548485.3.peg.1156, 548485.3.peg.1529, 548485.3.peg.1537, 548485.3.peg.322, 548485.3.peg.323, 548485.3.peg.344, 548485.3.peg.773, 548485.3.peg.774, 548485.3.peg.808, 548485.3.peg.974